Organism: Homo sapiens
Category: Metabolite Pathway / Metabolic

Description
A triglyceride (TG, triacylglycerol, TAG, or triacylglyceride) is an ester derived from glycerol and three fatty acids. Triglycerides are the main constituents of body fat in humans and other animals, as well as vegetable fat. They are also present in the blood to enable the bidirectional transference of adipose fat and blood glucose from the liver, and are a major component of human skin oils. (Wikipedia) De novo biosynthesis of triglycerides is also known as the phosphatidic acid pathway, and it is mainly associated with the liver and adipose tissue. All membrane-localized enzymes are coloured dark green in the image. First, dihydroxyacetone phosphate (or glycerone phosphate) from glycolysis is used by the cytosolic enzyme glycerol-3-phosphate dehydrogenase [NAD(+)] to synthesize sn-glycerol 3-phosphate. Second, the mitochondrial outer membrane enzyme glycerol-3-phosphate acyltransferase esterifies an acyl-group to the sn-1 position of sn-glycerol 3-phosphate to form 1-acyl-sn-glycerol 3-phosphate (lysophosphatidic acid or LPA). The next three steps are localized to the endoplasmic reticulum membrane. The enzyme 1-acyl-sn-glycerol-3-phosphate acyltransferase converts LPA into phosphatidic acid (1,2-diacyl-sn-glycerol 3-phosphate) by esterifying an acyl-group to the sn-2 position of the glycerol backbone. Next, magnesium-dependent phosphatidate phosphatase catalyzes the conversion of phosphatidic acid into diacylglycerol. Last, the enzyme diacylglycerol O-acyltransferase synthesizes triacylglycerol from diacylglycerol and a fatty acyl-CoA.

Proteins
Glycerol-3-phosphate acyltransferase 1, mitochondrial (GPAM, Q9HCL2); Glycerol-3-phosphate dehydrogenase [NAD(+)], cytoplasmic (GPD1, P21695); 1-acyl-sn-glycerol-3-phosphate acyltransferase alpha (AGPAT1, Q99943); Diacylglycerol O-acyltransferase 1 (DGAT1, O75907); Phosphatidate phosphatase LPIN1 (LPIN1, Q14693)

Metabolites
Coenzyme A; DG(18:0/18:3(9Z,12Z,15Z)/0:0); Dihomo-gamma-Linolenoyl-CoA; Dihydroxyacetone phosphate; Glycerol 3-phosphate; Hydrogen Ion; LPA(18:0/0:0); NAD; NADH; PA(18:0/18:3(9Z,12Z,15Z)); Phosphate; Stearoyl-CoA; TG(18:0/18:3(9Z,12Z,15Z)/20:3(8Z,11Z,14Z)); Water; alpha-Linolenoyl-CoA

Reactions
1. NADH + Dihydroxyacetone phosphate + Hydrogen Ion => NAD + Glycerol 3-phosphate; catalysed by Glycerol-3-phosphate dehydrogenase [NAD(+)], cytoplasmic (GPD1)
2. Stearoyl-CoA + Glycerol 3-phosphate => Coenzyme A + LPA(18:0/0:0); catalysed by Glycerol-3-phosphate acyltransferase 1, mitochondrial (GPAM)
3. LPA(18:0/0:0) + alpha-Linolenoyl-CoA => Coenzyme A + PA(18:0/18:3(9Z,12Z,15Z)); catalysed by 1-acyl-sn-glycerol-3-phosphate acyltransferase alpha (AGPAT1)
4. PA(18:0/18:3(9Z,12Z,15Z)) + Water => DG(18:0/18:3(9Z,12Z,15Z)/0:0) + Phosphate; catalysed by Phosphatidate phosphatase LPIN1 (LPIN1)
5. DG(18:0/18:3(9Z,12Z,15Z)/0:0) + Dihomo-gamma-Linolenoyl-CoA => Coenzyme A + TG(18:0/18:3(9Z,12Z,15Z)/20:3(8Z,11Z,14Z)); catalysed by Diacylglycerol O-acyltransferase 1 (DGAT1)

Linked pathways
Glycolysis via Dihydroxyacetone phosphate

References
PMID 18238778, PMID 21873652, PMID 16214399, PMID 8944226, PMID 24549054, PMID 7772607, PMID 14702039, PMID 17974005

Pathway: De Novo Triacylglycerol Biosynthesis TG(18:0/18:3(9Z,12Z,15Z)/20:3(8Z,11Z,14Z)) (SMP0032954, PW033856)